One subsystem of SRR9205925.asm1 (Gibbons-Lab/2021_microbiome_course_data), a genome-scale metabolic model of an organism or community that the file does not name: 11 reactions and 7 genes.
The model file names no subsystems; reactions are grouped by the subsystem or pathway that their identifiers have in BiGG, VMH, KEGG or MetaCyc, so a group may be only a fragment of its pathway.

reaction | equation | compartment | EC | gene rule | PMID
3-Methyl-2-oxopentanoate:lipoamide oxidoreductase(decarboxylating and acceptor-2-methylpropanoylating) | (S)-3-Methyl-2-oxopentanoate + H+ + Lipoamide -> S-(2-Methylbutanoyl)-dihydrolipoamide + CO2 | cytosol | 1.2.4.4 | k141_23_30 | -
S-2-methylbutanoyl-CoA enzyme N6-dihydrolipoyllysine | S-(2-Methylbutanoyl)-dihydrolipoamide + CoA <-> 2-Methylbutanoyl-CoA + Dihydrolipoamide | cytosol | - | k141_23_29 | -
2-methylpropanoyl-CoA enzyme N6-dihydrolipoyllysine | Dihydrolipoamide + Isobutyryl-CoA <-> S-(2-Methylpropanoyl)-dihydrolipoamide + CoA + H+ | cytosol | - | k141_23_29 | -
Alkaline phosphatase | Dihydroxyacetone phosphate + H2O -> Dihydroxyacetone + Phosphate | cytosol | - | k141_128_44 | -
BKDA2 | 3-Methyl-2-oxobutanoate + Lipoamide -> S-(2-Methylpropanoyl)-dihydrolipoamide + CO2 | cytosol | - | k141_23_30 | -
Glycerate kinase | ATP + (R)-Glycerate -> 3-Phospho-D-glycerate + ADP + H+ | cytosol | - | k141_41_73 | -
Glycerophosphodiester phosphodiesterase (Glycerophosphocholine) | Sn-Glycero-3-phosphocholine + H2O -> Choline + Glycerol 3-phosphate + H+ | extracellular space | - | k141_18_10 or k141_89_157 | -
Glycerophosphodiester phosphodiesterase (Glycerophosphoethanolamine) | Glycerophosphoglycerol + H2O -> Glycerol 3-phosphate + Glycerol + H+ | extracellular space | - | k141_18_10 or k141_89_157 | -
Glycerophosphodiester phosphodiesterase (Glycerophosphoserine) | Glycerophosphoserine + H2O -> Glycerol 3-phosphate + H+ + L-Serine | extracellular space | - | k141_18_10 or k141_89_157 | -
Glycerophosphodiester phosphodiesterase (Glycerophosphoglycerol) | Glycerophosphoglycerol [extracellular space] + H2O [cytosol] -> Glycerol 3-phosphate [cytosol] + Glycerol [cytosol] + H+ [cytosol] | several | - | k141_18_10 or k141_89_157 | -
NAD diphosphatase, peroxisomal | H2O + NAD+ <-> AMP + NMN + 2 H+ | cytosol | - | k141_35_122 | -

Subsystem: Lipid Metabolism